Organism: Homo sapiens
Category: Metabolic

Description:
A triglyceride (TG, triacylglycerol, TAG, or triacylglyceride) is an ester derived from glycerol and three fatty acids. Triglycerides are the main constituents of body fat in humans and other animals, as well as vegetable fat. They are also present in the blood to enable the bidirectional transference of adipose fat and blood glucose from the liver, and are a major component of human skin oils. (Wikipedia) De novo biosynthesis of triglycerides is also known as the phosphatidic acid pathway, and it is mainly associated with the liver and adipose tissue. All membrane-localized enzymes are coloured dark green in the image. First, dihydroxyacetone phosphate (or glycerone phosphate) from glycolysis is used by the cytosolic enzyme glycerol-3-phosphate dehydrogenase [NAD(+)] to synthesize sn-glycerol 3-phosphate. Second, the mitochondrial outer membrane enzyme glycerol-3-phosphate acyltransferase esterifies an acyl-group to the sn-1 position of sn-glycerol 3-phosphate to form 1-acyl-sn-glycerol 3-phosphate (lysophosphatidic acid or LPA). The next three steps are localized to the endoplasmic reticulum membrane. The enzyme 1-acyl-sn-glycerol-3-phosphate acyltransferase converts LPA into phosphatidic acid (1,2-diacyl-sn-glycerol 3-phosphate) by esterifying an acyl-group to the sn-2 position of the glycerol backbone. Next, magnesium-dependent phosphatidate phosphatase catalyzes the conversion of phosphatidic acid into diacylglycerol. Last, the enzyme diacylglycerol O-acyltransferase synthesizes triacylglycerol from diacylglycerol and a fatty acyl-CoA.

Reactions and transport:
1. NADH + Dihydroxyacetone phosphate + Hydrogen Ion => NAD + Glycerol 3-phosphate; enzyme: Glycerol-3-phosphate dehydrogenase [NAD(+)], cytoplasmic (GPD1)
2. Pentadecanoyl-CoA + Glycerol 3-phosphate => Coenzyme A + LPA(15:0/0:0); enzyme: Glycerol-3-phosphate acyltransferase 1, mitochondrial (GPAM)
3. Linoleoyl-CoA + LPA(15:0/0:0) => Coenzyme A + PA(15:0/18:2(9Z,12Z)); enzyme: 1-acyl-sn-glycerol-3-phosphate acyltransferase alpha (AGPAT1)
4. Water + PA(15:0/18:2(9Z,12Z)) => DG(15:0/18:2(9Z,12Z)/0:0) + Phosphate; enzyme: Phosphatidate phosphatase LPIN1 (LPIN1)
5. DG(15:0/18:2(9Z,12Z)/0:0) + Adrenoyl-CoA => Coenzyme A + TG(15:0/18:2(9Z,12Z)/22:4(7Z,10Z,13Z,16Z)); enzyme: Diacylglycerol O-acyltransferase 1 (DGAT1)

Linked pathways:
Glycolysis via Dihydroxyacetone phosphate

Proteins:
Glycerol-3-phosphate acyltransferase 1, mitochondrial (GPAM, Q9HCL2); Glycerol-3-phosphate dehydrogenase [NAD(+)], cytoplasmic (GPD1, P21695); 1-acyl-sn-glycerol-3-phosphate acyltransferase alpha (AGPAT1, Q99943); Diacylglycerol O-acyltransferase 1 (DGAT1, O75907); Phosphatidate phosphatase LPIN1 (LPIN1, Q14693)

Metabolites:
Adrenoyl-CoA; Coenzyme A; DG(15:0/18:2(9Z,12Z)/0:0); Dihydroxyacetone phosphate; Glycerol 3-phosphate; Hydrogen Ion; LPA(15:0/0:0); Linoleoyl-CoA; NAD; NADH; PA(15:0/18:2(9Z,12Z)); Pentadecanoyl-CoA; Phosphate; TG(15:0/18:2(9Z,12Z)/22:4(7Z,10Z,13Z,16Z)); Water

References:
PMID 18238778, PMID 21873652, PMID 16214399, PMID 8944226, PMID 24549054, PMID 7772607, PMID 14702039, PMID 17974005

Pathway: De Novo Triacylglycerol Biosynthesis TG(15:0/18:2(9Z,12Z)/22:4(7Z,10Z,13Z,16Z)) (SMP0017320, PW018195)